One subsystem of Path2Models BMID000000141201, a genome-scale metabolic model of Oscillibacter valericigenes (strain DSM 18026 / NBRC 101213 / Sjm18-20): 4 reactions and 5 genes.
The model assigns no subsystems; reactions are grouped by the KEGG pathway of their KEGG reaction, so a group may be only a fragment of its pathway. Arrows are two-way because the pipeline did not curate directions.

- D-xylulose 5-phosphate(2-) ⇌ L-ribulose 5-phosphate(2-) in the intracellular. L-ribulose-5-phosphate 4-epimerase (EC 5.1.3.4), encoded by OBV_11930 or MetaCyc_GJWX_1212_MONOMER.
- pyruvate + 2-hydroxy-3-oxopropanoate ⇌ 2-dehydro-3-deoxy-D-glucarate(2-) in the intracellular. R03277 (EC 4.1.2.20), encoded by OBV_33480.
- pyruvate + 2-hydroxy-3-oxopropanoate ⇌ 5-dehydro-4-deoxy-D-glucarate(2-) in the intracellular. 5-Dehydro-4-deoxy-D-glucarate tartronate-semialdehyde-lyase (EC 4.1.2.20), encoded by OBV_33480.
- H2O + UDP-D-glucose(2-) + 2 NAD(+) ⇌ 3 H(+) + 2 NADH(2-) + UDP-alpha-D-glucuronate(3-) in the intracellular. UDP-glucose:NAD+ 6-oxidoreductase (EC 1.1.1.22), encoded by MetaCyc_GJWX_568_MONOMER or MetaCyc_GJWX_3987_MONOMER.

Subsystem: Ascorbate and aldarate metabolism